Cardiolipin Biosynthesis CL(12:0/a-15:0/i-17:0/a-25:0) (SMP0192324)

Organism: Homo sapiens
Category: Metabolite Pathway / Metabolic

Summary:
Cardiolipin (CL) is an important component of the inner mitochondrial membrane where it constitutes about 20% of the total lipid composition. It is essential for the optimal function of numerous enzymes that are involved in mitochondrial energy metabolism (Wikipedia). Cardiolipin biosynthesis occurs mainly in the mitochondria, but there also exists an alternative synthesis route for CDP-diacylglycerol that takes place in the endoplasmic reticulum. This second route may supplement this pathway. All membrane-localized enzymes are coloured dark green in the image. First, dihydroxyacetone phosphate (or glycerone phosphate) from glycolysis is used by the cytosolic enzyme glycerol-3-phosphate dehydrogenase [NAD(+)] to synthesize sn-glycerol 3-phosphate. Second, the mitochondrial outer membrane enzyme glycerol-3-phosphate acyltransferase esterifies an acyl-group to the sn-1 position of sn-glycerol 3-phosphate to form 1-acyl-sn-glycerol 3-phosphate (lysophosphatidic acid or LPA). Third, the enzyme 1-acyl-sn-glycerol-3-phosphate acyltransferase converts LPA into phosphatidic acid (PA or 1,2-diacyl-sn-glycerol 3-phosphate) by esterifying an acyl-group to the sn-2 position of the glycerol backbone. PA is then transferred to the inner mitochondrial membrane to continue cardiolipin synthesis. Fourth, magnesium-dependent phosphatidate cytidylyltransferase catalyzes the conversion of PA into CDP-diacylglycerol. Fifth, CDP-diacylglycerol--glycerol-3-phosphate 3-phosphatidyltransferase synthesizes phosphatidylglycerophosphate (PGP). Sixth, phosphatidylglycerophosphatase and protein-tyrosine phosphatase dephosphorylates PGP to form phosphatidylglycerol (PG). Last, cardiolipin synthase catalyzes the synthesis of cardiolipin by transferring a phosphatidyl group from a second CDP-diacylglycerol to PG. It requires a divalent metal cation cofactor.

Proteins:
Glycerol-3-phosphate dehydrogenase [NAD(+)], cytoplasmic (GPD1, P21695); 1-Acyl-sn-glycerol-3-phosphate acyltransferase epsilon (AGPAT5, Q9NUQ2); Phosphatidate cytidylyltransferase 2 (CDS2, O95674); CDP-diacylglycerol--glycerol-3-phosphate 3-phosphatidyltransferase, mitochondrial (PGS1, Q32NB8); Phosphatidylglycerophosphatase and protein-tyrosine phosphatase 1 (PTPMT1, Q8WUK0); Cardiolipin synthase (CRLS1, Q9UJA2); Glycerol-3-phosphate acyltransferase

Genes in the diagram:
GPAM

Metabolites:
Anteisopentadecanoyl-CoA; CDP-DG(i-17:0/a-25:0); Coenzyme A; Cytidine monophosphate; Cytidine triphosphate; Dihydroxyacetone phosphate; Glycerol 3-phosphate; Hydrogen Ion; Lauroyl-CoA; LysoPA(12:0/0:0); NAD; NADH; PG(16:0/16:0); Phosphate; Pyrophosphate; Water

Reactions among these elements:
1. Dihydroxyacetone phosphate + NADH => Glycerol 3-phosphate + NAD; catalysed by Glycerol-3-phosphate dehydrogenase [NAD(+)], cytoplasmic (GPD1)
2. Lauroyl-CoA + Glycerol 3-phosphate => Coenzyme A + LysoPA(12:0/0:0); catalysed by Glycerol-3-phosphate acyltransferase (GPAM), glycerol-3-phosphate acyltransferase

References:
PMID 16678169, PMID 21173190, PMID 22409430, PMID 16460752, PMID 24549054, PMID 7772607, PMID 14702039, PMID 17974005